Pathway: Amino sugar and nucleotide sugar metabolism - Staphylococcus xylosus C2a
KEGG pathway sxo00520
Organism: Staphylococcus xylosus C2a (Prokaryotes > Bacteria > Bacilli > Staphylococcus)
The steps and any description are KEGG's general ones. This genome's genes are matched to them by orthology.
Class: Metabolism > Glycan biosynthesis and metabolism

UDP-MurNAc biosynthesis, Fru-6P => UDP-MurNAc (module M00995, complete in this genome)
(1) D-Fructose 6-phosphate => D-Glucosamine 6-phosphate. L-Glutamine + D-Fructose 6-phosphate <=> L-Glutamate + D-Glucosamine 6-phosphate (R00768, EC 2.6.1.16). Catalysed by glutamine---fructose-6-phosphate transaminase (isomerizing): glmS (SXYL_00777).
(2) D-Glucosamine 6-phosphate <=> alpha-D-Glucosamine 1-phosphate. alpha-D-Glucosamine 1-phosphate <=> D-Glucosamine 6-phosphate (R02060, EC 5.4.2.10). Catalysed by phosphoglucosamine mutase: glmM (SXYL_00772).
(3) alpha-D-Glucosamine 1-phosphate => N-Acetyl-alpha-D-glucosamine 1-phosphate. Acetyl-CoA + alpha-D-Glucosamine 1-phosphate <=> CoA + N-Acetyl-alpha-D-glucosamine 1-phosphate (R05332, EC 2.3.1.157). Catalysed by bifunctional UDP-N-acetylglucosamine pyrophosphorylase / glucosamine-1-phosphate N-acetyltransferase: glmU (SXYL_02431).
(4) N-Acetyl-alpha-D-glucosamine 1-phosphate => UDP-N-acetyl-alpha-D-glucosamine. UTP + N-Acetyl-alpha-D-glucosamine 1-phosphate <=> Diphosphate + UDP-N-acetyl-alpha-D-glucosamine (R00416, EC 2.7.7.23). Catalysed by bifunctional UDP-N-acetylglucosamine pyrophosphorylase / glucosamine-1-phosphate N-acetyltransferase: glmU.
(5) UDP-N-acetyl-alpha-D-glucosamine => UDP-N-acetyl-3-(1-carboxyvinyl)-D-glucosamine. Phosphoenolpyruvate + UDP-N-acetyl-alpha-D-glucosamine <=> UDP-N-acetyl-3-(1-carboxyvinyl)-D-glucosamine + Orthophosphate (R00660, EC 2.5.1.7). Catalysed by UDP-N-acetylglucosamine 1-carboxyvinyltransferase: murA2 (SXYL_00833), murA1 (SXYL_00809).
(6) UDP-N-acetyl-3-(1-carboxyvinyl)-D-glucosamine => UDP-N-acetylmuramate. UDP-N-acetylmuramate + NAD+ <=> UDP-N-acetyl-3-(1-carboxyvinyl)-D-glucosamine + NADH + H+ (R03191, EC 1.3.1.98). Catalysed by UDP-N-acetylmuramate dehydrogenase: murB (SXYL_02110). Alternatively: UDP-N-acetylmuramate + NADP+ <=> UDP-N-acetyl-3-(1-carboxyvinyl)-D-glucosamine + NADPH + H+ (R03192, EC 1.3.1.98). Catalysed by UDP-N-acetylmuramate dehydrogenase: murB.

UDP-Glc biosynthesis, Glc => UDP-Glc (module M00549, complete in this genome)
(1) alpha-D-Glucose => alpha-D-Glucose 6-phosphate. ATP + alpha-D-Glucose <=> ADP + alpha-D-Glucose 6-phosphate (R01786, EC 2.7.1.2). Catalysed by glucokinase: glkA (SXYL_01308).
(2) alpha-D-Glucose 6-phosphate <=> D-Glucose 1-phosphate. D-Glucose 1-phosphate <=> alpha-D-Glucose 6-phosphate (R00959, EC 5.4.2.2). Catalysed by phosphoglucomutase: pgcA (SXYL_01881).
(3) D-Glucose 1-phosphate <=> UDP-glucose. UTP + D-Glucose 1-phosphate <=> Diphosphate + UDP-glucose (R00289, EC 2.7.7.9). Catalysed by UTP--glucose-1-phosphate uridylyltransferase: gtaB2 (SXYL_02152).

UDP-Gal biosynthesis, Gal => UDP-Gal (module M00554, complete in this genome)
(1) alpha-D-Galactose => alpha-D-Galactose 1-phosphate. ATP + alpha-D-Galactose <=> ADP + alpha-D-Galactose 1-phosphate (R01092, EC 2.7.1.6). Catalysed by galactokinase: galk (SXYL_00672).
(2) alpha-D-Galactose 1-phosphate <=> UDP-alpha-D-galactose. UDP-glucose + alpha-D-Galactose 1-phosphate <=> D-Glucose 1-phosphate + UDP-alpha-D-galactose (R00955, EC 2.7.7.12). Catalysed by UDPglucose--hexose-1-phosphate uridylyltransferase: galT (SXYL_00674).

Further reactions
D-Fructose 6-phosphate <=> D-Mannose 6-phosphate. D-Mannose 6-phosphate <=> D-Fructose 6-phosphate (R00772, EC 5.3.1.8). Catalysed by mannose-6-phosphate isomerase: manA1 (SXYL_00279), manA2 (SXYL_00787).
UDP-glucose <=> UDP-alpha-D-galactose (R00291, EC 5.1.3.2). Catalysed by UDP-glucose 4-epimerase: galE (SXYL_00673).
D-Glucosamine 6-phosphate => D-Fructose 6-phosphate. D-Glucosamine 6-phosphate + H2O <=> D-Fructose 6-phosphate + Ammonia (R00765, EC 3.5.99.6). Catalysed by glucosamine-6-phosphate deaminase: nagB (SXYL_02292), SXYL_00254.
UDP-N-acetyl-alpha-D-glucosamine <=> UDP-N-acetyl-D-mannosamine (R00420, EC 5.1.3.14). Catalysed by UDP-N-acetylglucosamine 2-epimerase (non-hydrolysing): mnaA (SXYL_00822).
N-Acetyl-D-mannosamine 6-phosphate <=> N-Acetyl-D-glucosamine 6-phosphate. N-Acetyl-D-glucosamine 6-phosphate <=> N-Acetyl-D-mannosamine 6-phosphate (R02087, EC 5.1.3.9). Catalysed by N-acylglucosamine-6-phosphate 2-epimerase: nanE (SXYL_00403).
N-Acetyl-D-glucosamine 6-phosphate => D-Glucosamine 6-phosphate. N-Acetyl-D-glucosamine 6-phosphate + H2O <=> D-Glucosamine 6-phosphate + Acetate (R02059, EC 3.5.1.25). Catalysed by N-acetylglucosamine-6-phosphate deacetylase: nagA (SXYL_02147).
N-Acetyl-D-glucosamine => N-Acetyl-D-glucosamine 6-phosphate. Protein N(pi)-phospho-L-histidine + N-Acetyl-D-glucosamine <=> Protein histidine + N-Acetyl-D-glucosamine 6-phosphate (R05199, EC 2.7.1.193). Catalysed by sugar PTS system EIIA component: crr (SXYL_01421); N-acetylglucosamine PTS system EIICBA or EIICB component: SXYL_01138.
Chitobiose => N-Acetyl-D-glucosamine. Chitobiose + H2O <=> 2 N-Acetyl-D-glucosamine (R00022, EC 3.2.1.52). Catalysed by beta-N-acetylhexosaminidase: SXYL_00446.
N-Acetylmuramic acid 6-phosphate <=> N-Acetyl-D-glucosamine 6-phosphate. (R)-Lactate + N-Acetyl-D-glucosamine 6-phosphate <=> N-Acetylmuramic acid 6-phosphate + H2O (R08555, EC 4.2.1.126). Catalysed by N-acetylmuramic acid 6-phosphate etherase: murQ (SXYL_00638).
N-Acetylmuramate => N-Acetylmuramic acid 6-phosphate. N-Acetylmuramate + Protein N(pi)-phospho-L-histidine <=> N-Acetylmuramic acid 6-phosphate + Protein histidine (R08559, EC 2.7.1.192). Catalysed by sugar PTS system EIIA component: crr.
alpha-D-Glucose 6-phosphate <=> beta-D-Fructose 6-phosphate (R02740, EC 5.3.1.9). Catalysed by glucose-6-phosphate isomerase: pgi (SXYL_01960).
alpha-D-Glucose 6-phosphate <=> D-Fructose 6-phosphate (R13199, EC 5.3.1.9). Catalysed by glucose-6-phosphate isomerase: pgi.
Arabinan => L-Arabinose. Arabinan + H2O <=> Arabinan + L-Arabinose (R01762, EC 3.2.1.55). Catalysed by alpha-L-arabinofuranosidase: SXYL_00026.
D-Fructose => D-Fructose 6-phosphate. ATP + D-Fructose <=> ADP + D-Fructose 6-phosphate (R00760, EC 2.7.1.4). Catalysed by fructokinase: scrK (SXYL_00888).
D-Glucose => alpha-D-Glucose 6-phosphate. Protein N(pi)-phospho-L-histidine + D-Glucose <=> Protein histidine + alpha-D-Glucose 6-phosphate (R02738, EC 2.7.1.199). Catalysed by sugar PTS system EIIA component: crr; maltose/glucose PTS system EIICB component: SXYL_00253; glucose PTS system EIICBA or EIICB component: ptsG (SXYL_00369).

Other genes on the map
nanA (SXYL_00406): N-acetylneuraminate lyase [K01639; EC 4.1.3.3]
SXYL_01457: Oxidoreductase domain-containing protein [K13020; EC 1.1.1.335]

Modules complete in this genome
UDP-Glc biosynthesis, Glc => UDP-Glc (M00549)
UDP-Gal biosynthesis, Gal => UDP-Gal (M00554)
UDP-GlcNAc biosynthesis, prokaryotes, Fru-6P => UDP-GlcNAc (M00909)
UDP-MurNAc biosynthesis, Fru-6P => UDP-MurNAc (M00995)
